AGORA2 Escherichia coli NCCP15647: ROS detoxification
Organism: Escherichia coli NCCP15647
3 reactions and 9 genes.

- 2 H+ + 2 superoxide => Hydrogen peroxide + O2 in the cytosol. Superoxide Dismutase (EC 1.15.1.1), encoded by WA3_RS0115650 or (WA3_RS0119915 or WP_000007283.1) or WA3_RS0119965 or WP_001297064.1 or WP_001296937.1.
- Hydrogen peroxide + Reduced thioredoxin => 2 H2O + Oxidized thioredoxin in the cytosol. hydrogen peroxide reductase (thioredoxin) (EC 1.11.1.7), encoded by WA3_RS0105015.
- 2 Hydrogen peroxide => 2 H2O + O2 in the cytosol. Hydrogen-Peroxide:Hydrogen-Peroxide Oxidoreductase Ec:1.11.1.6, encoded by (WA3_RS0110415 or WA3_RS0119520) or (WA3_RS0110415 or WA3_RS0119520).

Genes: WA3_RS0115650, WA3_RS0119915, WP_000007283.1, WA3_RS0119965, WP_001297064.1, WP_001296937.1, WA3_RS0105015, WA3_RS0110415, WA3_RS0119520